Male whole body metabolic reconstruction, Harvetta. (Digital-Metabolic-Twin-Centre/gpuGEM): Butanoate metabolism
Organism: Homo sapiens
55 reactions and 9 genes.

1. "Acyl Coenzyme A Dehydrogenase (Butanoyl Coenzyme A), Mitochondrial" (Colon_ACOAD1fm), EC 1.3.3.6, 1.3.8.1, 1.3.8.7, 1.3.99.-, 1.3.99.3
   FAD + Butyryl-CoA → Crotonoyl-CoA + FADH  (mitochondrion)
   Genes: ACAD10 or ACADSB or ACADS or ACADM or ACAD11 or ACAD8 or ACAD9
   KEGG R01175; MetaNetX MNXR95302

2. (R)-3-Hydroxybutanoate:NAD+ Oxidoreductase (Colon_BDHm), EC 1.1.1.30
   NAD + (R)-3-Hydroxybutyric acid ⇌ Hydrogen Ion + NADH + Acetoacetic acid  (mitochondrion)
   Genes: BDH1 or BDH1 or BDH1
   KEGG R01361; MetaNetX MNXR96232

3. "Acyl Coenzyme A Dehydrogenase (Butanoyl Coenzyme A), Mitochondrial" (Liver_ACOAD1fm), EC 1.3.3.6, 1.3.8.1, 1.3.8.7, 1.3.99.-, 1.3.99.3
   FAD + Butyryl-CoA → Crotonoyl-CoA + FADH  (mitochondrion)
   Genes: ACAD10 or ACADSB or ACADS or ACADM or ACAD11 or ACAD8 or ACAD9
   KEGG R01175; MetaNetX MNXR95302

4. "3-Hydroxybutyryl Coenzyme A Dehydratase, Mitochondrial" (Liver_3HBCDm), EC 4.2.1.55
   H2O + Crotonoyl-CoA ⇌ 3-Hydroxybutyryl-CoA  (mitochondrion)
   Genes: ECHDC2
   MetaNetX MNXR94890

5. (R)-3-Hydroxybutanoate:NAD+ Oxidoreductase (Liver_BDHm), EC 1.1.1.30
   NAD + (R)-3-Hydroxybutyric acid ⇌ Hydrogen Ion + NADH + Acetoacetic acid  (mitochondrion)
   Genes: BDH1 or BDH1 or BDH1
   KEGG R01361; MetaNetX MNXR96232

6. "Acyl Coenzyme A Dehydrogenase (Butanoyl Coenzyme A), Mitochondrial" (Gall_ACOAD1fm), EC 1.3.3.6, 1.3.8.1, 1.3.8.7, 1.3.99.-, 1.3.99.3
   FAD + Butyryl-CoA → Crotonoyl-CoA + FADH  (mitochondrion)
   Genes: ACAD10 or ACADSB or ACADS or ACADM or ACAD11 or ACAD8 or ACAD9
   KEGG R01175; MetaNetX MNXR95302

7. "3-Hydroxybutyryl Coenzyme A Dehydratase, Mitochondrial" (Gall_3HBCDm), EC 4.2.1.55
   H2O + Crotonoyl-CoA ⇌ 3-Hydroxybutyryl-CoA  (mitochondrion)
   Genes: ECHDC2
   MetaNetX MNXR94890

8. (R)-3-Hydroxybutanoate:NAD+ Oxidoreductase (Gall_BDHm), EC 1.1.1.30
   NAD + (R)-3-Hydroxybutyric acid ⇌ Hydrogen Ion + NADH + Acetoacetic acid  (mitochondrion)
   Genes: BDH1 or BDH1 or BDH1
   KEGG R01361; MetaNetX MNXR96232

9. "3-Hydroxybutyryl Coenzyme A Dehydratase, Mitochondrial" (Pancreas_3HBCDm), EC 4.2.1.55
   H2O + Crotonoyl-CoA ⇌ 3-Hydroxybutyryl-CoA  (mitochondrion)
   Genes: ECHDC2
   MetaNetX MNXR94890

10. (R)-3-Hydroxybutanoate:NAD+ Oxidoreductase (Pancreas_BDHm), EC 1.1.1.30
   NAD + (R)-3-Hydroxybutyric acid ⇌ Hydrogen Ion + NADH + Acetoacetic acid  (mitochondrion)
   Genes: BDH1 or BDH1 or BDH1
   KEGG R01361; MetaNetX MNXR96232

11. "Acyl Coenzyme A Dehydrogenase (Butanoyl Coenzyme A), Mitochondrial" (Kidney_ACOAD1fm), EC 1.3.3.6, 1.3.8.1, 1.3.8.7, 1.3.99.-, 1.3.99.3
   FAD + Butyryl-CoA → Crotonoyl-CoA + FADH  (mitochondrion)
   Genes: ACAD10 or ACADSB or ACADS or ACADM or ACAD11 or ACAD8 or ACAD9
   KEGG R01175; MetaNetX MNXR95302

12. "3-Hydroxybutyryl Coenzyme A Dehydratase, Mitochondrial" (Kidney_3HBCDm), EC 4.2.1.55
   H2O + Crotonoyl-CoA ⇌ 3-Hydroxybutyryl-CoA  (mitochondrion)
   Genes: ECHDC2
   MetaNetX MNXR94890

13. (R)-3-Hydroxybutanoate:NAD+ Oxidoreductase (Kidney_BDHm), EC 1.1.1.30
   NAD + (R)-3-Hydroxybutyric acid ⇌ Hydrogen Ion + NADH + Acetoacetic acid  (mitochondrion)
   Genes: BDH1 or BDH1 or BDH1
   KEGG R01361; MetaNetX MNXR96232

14. (R)-3-Hydroxybutanoate:NAD+ Oxidoreductase (Spleen_BDHm), EC 1.1.1.30
   NAD + (R)-3-Hydroxybutyric acid ⇌ Hydrogen Ion + NADH + Acetoacetic acid  (mitochondrion)
   Genes: BDH1 or BDH1 or BDH1
   KEGG R01361; MetaNetX MNXR96232

15. "Acyl Coenzyme A Dehydrogenase (Butanoyl Coenzyme A), Mitochondrial" (Brain_ACOAD1fm), EC 1.3.3.6, 1.3.8.1, 1.3.8.7, 1.3.99.-, 1.3.99.3
   FAD + Butyryl-CoA → Crotonoyl-CoA + FADH  (mitochondrion)
   Genes: ACAD10 or ACADSB or ACADS or ACADM or ACAD11 or ACAD8 or ACAD9
   KEGG R01175; MetaNetX MNXR95302

16. (R)-3-Hydroxybutanoate:NAD+ Oxidoreductase (Brain_BDHm), EC 1.1.1.30
   NAD + (R)-3-Hydroxybutyric acid ⇌ Hydrogen Ion + NADH + Acetoacetic acid  (mitochondrion)
   Genes: BDH1 or BDH1 or BDH1
   KEGG R01361; MetaNetX MNXR96232

17. "3-Hydroxybutyryl Coenzyme A Dehydratase, Mitochondrial" (Lung_3HBCDm), EC 4.2.1.55
   H2O + Crotonoyl-CoA ⇌ 3-Hydroxybutyryl-CoA  (mitochondrion)
   Genes: ECHDC2
   MetaNetX MNXR94890

18. "Acyl Coenzyme A Dehydrogenase (Butanoyl Coenzyme A), Mitochondrial" (Muscle_ACOAD1fm), EC 1.3.3.6, 1.3.8.1, 1.3.8.7, 1.3.99.-, 1.3.99.3
   FAD + Butyryl-CoA → Crotonoyl-CoA + FADH  (mitochondrion)
   Genes: ACAD10 or ACADSB or ACADS or ACADM or ACAD11 or ACAD8 or ACAD9
   KEGG R01175; MetaNetX MNXR95302

19. "3-Hydroxybutyryl Coenzyme A Dehydratase, Mitochondrial" (Muscle_3HBCDm), EC 4.2.1.55
   H2O + Crotonoyl-CoA ⇌ 3-Hydroxybutyryl-CoA  (mitochondrion)
   Genes: ECHDC2
   MetaNetX MNXR94890

20. (R)-3-Hydroxybutanoate:NAD+ Oxidoreductase (Muscle_BDHm), EC 1.1.1.30
   NAD + (R)-3-Hydroxybutyric acid ⇌ Hydrogen Ion + NADH + Acetoacetic acid  (mitochondrion)
   Genes: BDH1 or BDH1 or BDH1
   KEGG R01361; MetaNetX MNXR96232

21. "Acyl Coenzyme A Dehydrogenase (Butanoyl Coenzyme A), Mitochondrial" (Skin_ACOAD1fm), EC 1.3.3.6, 1.3.8.1, 1.3.8.7, 1.3.99.-, 1.3.99.3
   FAD + Butyryl-CoA → Crotonoyl-CoA + FADH  (mitochondrion)
   Genes: ACAD10 or ACADSB or ACADS or ACADM or ACAD11 or ACAD8 or ACAD9
   KEGG R01175; MetaNetX MNXR95302

22. (R)-3-Hydroxybutanoate:NAD+ Oxidoreductase (Skin_BDHm), EC 1.1.1.30
   NAD + (R)-3-Hydroxybutyric acid ⇌ Hydrogen Ion + NADH + Acetoacetic acid  (mitochondrion)
   Genes: BDH1 or BDH1 or BDH1
   KEGG R01361; MetaNetX MNXR96232

23. (R)-3-Hydroxybutanoate:NAD+ Oxidoreductase (Retina_BDHm), EC 1.1.1.30
   NAD + (R)-3-Hydroxybutyric acid ⇌ Hydrogen Ion + NADH + Acetoacetic acid  (mitochondrion)
   Genes: BDH1 or BDH1 or BDH1
   KEGG R01361; MetaNetX MNXR96232

24. "Acyl Coenzyme A Dehydrogenase (Butanoyl Coenzyme A), Mitochondrial" (Heart_ACOAD1fm), EC 1.3.3.6, 1.3.8.1, 1.3.8.7, 1.3.99.-, 1.3.99.3
   FAD + Butyryl-CoA → Crotonoyl-CoA + FADH  (mitochondrion)
   Genes: ACAD10 or ACADSB or ACADS or ACADM or ACAD11 or ACAD8 or ACAD9
   KEGG R01175; MetaNetX MNXR95302

25. "3-Hydroxybutyryl Coenzyme A Dehydratase, Mitochondrial" (Heart_3HBCDm), EC 4.2.1.55
   H2O + Crotonoyl-CoA ⇌ 3-Hydroxybutyryl-CoA  (mitochondrion)
   Genes: ECHDC2
   MetaNetX MNXR94890

26. (R)-3-Hydroxybutanoate:NAD+ Oxidoreductase (Heart_BDHm), EC 1.1.1.30
   NAD + (R)-3-Hydroxybutyric acid ⇌ Hydrogen Ion + NADH + Acetoacetic acid  (mitochondrion)
   Genes: BDH1 or BDH1 or BDH1
   KEGG R01361; MetaNetX MNXR96232

27. (R)-3-Hydroxybutanoate:NAD+ Oxidoreductase (Scord_BDHm), EC 1.1.1.30
   NAD + (R)-3-Hydroxybutyric acid ⇌ Hydrogen Ion + NADH + Acetoacetic acid  (mitochondrion)
   Genes: BDH1 or BDH1 or BDH1
   KEGG R01361; MetaNetX MNXR96232

28. "Acyl Coenzyme A Dehydrogenase (Butanoyl Coenzyme A), Mitochondrial" (Agland_ACOAD1fm), EC 1.3.3.6, 1.3.8.1, 1.3.8.7, 1.3.99.-, 1.3.99.3
   FAD + Butyryl-CoA → Crotonoyl-CoA + FADH  (mitochondrion)
   Genes: ACAD10 or ACADSB or ACADS or ACADM or ACAD11 or ACAD8 or ACAD9
   KEGG R01175; MetaNetX MNXR95302

29. "3-Hydroxybutyryl Coenzyme A Dehydratase, Mitochondrial" (Agland_3HBCDm), EC 4.2.1.55
   H2O + Crotonoyl-CoA ⇌ 3-Hydroxybutyryl-CoA  (mitochondrion)
   Genes: ECHDC2
   MetaNetX MNXR94890

30. (R)-3-Hydroxybutanoate:NAD+ Oxidoreductase (Agland_BDHm), EC 1.1.1.30
   NAD + (R)-3-Hydroxybutyric acid ⇌ Hydrogen Ion + NADH + Acetoacetic acid  (mitochondrion)
   Genes: BDH1 or BDH1 or BDH1
   KEGG R01361; MetaNetX MNXR96232

31. (R)-3-Hydroxybutanoate:NAD+ Oxidoreductase (Urinarybladder_BDHm), EC 1.1.1.30
   NAD + (R)-3-Hydroxybutyric acid ⇌ Hydrogen Ion + NADH + Acetoacetic acid  (mitochondrion)
   Genes: BDH1 or BDH1 or BDH1
   KEGG R01361; MetaNetX MNXR96232

32. "3-Hydroxybutyryl Coenzyme A Dehydratase, Mitochondrial" (Thyroidgland_3HBCDm), EC 4.2.1.55
   H2O + Crotonoyl-CoA ⇌ 3-Hydroxybutyryl-CoA  (mitochondrion)
   Genes: ECHDC2
   MetaNetX MNXR94890

33. (R)-3-Hydroxybutanoate:NAD+ Oxidoreductase (Thyroidgland_BDHm), EC 1.1.1.30
   NAD + (R)-3-Hydroxybutyric acid ⇌ Hydrogen Ion + NADH + Acetoacetic acid  (mitochondrion)
   Genes: BDH1 or BDH1 or BDH1
   KEGG R01361; MetaNetX MNXR96232

34. (R)-3-Hydroxybutanoate:NAD+ Oxidoreductase (Pthyroidgland_BDHm), EC 1.1.1.30
   NAD + (R)-3-Hydroxybutyric acid ⇌ Hydrogen Ion + NADH + Acetoacetic acid  (mitochondrion)
   Genes: BDH1 or BDH1 or BDH1
   KEGG R01361; MetaNetX MNXR96232

35. "Acyl Coenzyme A Dehydrogenase (Butanoyl Coenzyme A), Mitochondrial" (Stomach_ACOAD1fm), EC 1.3.3.6, 1.3.8.1, 1.3.8.7, 1.3.99.-, 1.3.99.3
   FAD + Butyryl-CoA → Crotonoyl-CoA + FADH  (mitochondrion)
   Genes: ACAD10 or ACADSB or ACADS or ACADM or ACAD11 or ACAD8 or ACAD9
   KEGG R01175; MetaNetX MNXR95302

36. "3-Hydroxybutyryl Coenzyme A Dehydratase, Mitochondrial" (Stomach_3HBCDm), EC 4.2.1.55
   H2O + Crotonoyl-CoA ⇌ 3-Hydroxybutyryl-CoA  (mitochondrion)
   Genes: ECHDC2
   MetaNetX MNXR94890

37. (R)-3-Hydroxybutanoate:NAD+ Oxidoreductase (Stomach_BDHm), EC 1.1.1.30
   NAD + (R)-3-Hydroxybutyric acid ⇌ Hydrogen Ion + NADH + Acetoacetic acid  (mitochondrion)
   Genes: BDH1 or BDH1 or BDH1
   KEGG R01361; MetaNetX MNXR96232

38. "Acyl Coenzyme A Dehydrogenase (Butanoyl Coenzyme A), Mitochondrial" (Ovary_ACOAD1fm), EC 1.3.3.6, 1.3.8.1, 1.3.8.7, 1.3.99.-, 1.3.99.3
   FAD + Butyryl-CoA → Crotonoyl-CoA + FADH  (mitochondrion)
   Genes: ACAD10 or ACADSB or ACADS or ACADM or ACAD11 or ACAD8 or ACAD9
   KEGG R01175; MetaNetX MNXR95302

39. "3-Hydroxybutyryl Coenzyme A Dehydratase, Mitochondrial" (Ovary_3HBCDm), EC 4.2.1.55
   H2O + Crotonoyl-CoA ⇌ 3-Hydroxybutyryl-CoA  (mitochondrion)
   Genes: ECHDC2
   MetaNetX MNXR94890

40. "3-Hydroxybutyryl Coenzyme A Dehydratase, Mitochondrial" (Uterus_3HBCDm), EC 4.2.1.55
   H2O + Crotonoyl-CoA ⇌ 3-Hydroxybutyryl-CoA  (mitochondrion)
   Genes: ECHDC2
   MetaNetX MNXR94890

41. (R)-3-Hydroxybutanoate:NAD+ Oxidoreductase (Uterus_BDHm), EC 1.1.1.30
   NAD + (R)-3-Hydroxybutyric acid ⇌ Hydrogen Ion + NADH + Acetoacetic acid  (mitochondrion)
   Genes: BDH1 or BDH1 or BDH1
   KEGG R01361; MetaNetX MNXR96232

42. "Acyl Coenzyme A Dehydrogenase (Butanoyl Coenzyme A), Mitochondrial" (Breast_ACOAD1fm), EC 1.3.3.6, 1.3.8.1, 1.3.8.7, 1.3.99.-, 1.3.99.3
   FAD + Butyryl-CoA → Crotonoyl-CoA + FADH  (mitochondrion)
   Genes: ACAD10 or ACADSB or ACADS or ACADM or ACAD11 or ACAD8 or ACAD9
   KEGG R01175; MetaNetX MNXR95302

43. "3-Hydroxybutyryl Coenzyme A Dehydratase, Mitochondrial" (Breast_3HBCDm), EC 4.2.1.55
   H2O + Crotonoyl-CoA ⇌ 3-Hydroxybutyryl-CoA  (mitochondrion)
   Genes: ECHDC2
   MetaNetX MNXR94890

44. (R)-3-Hydroxybutanoate:NAD+ Oxidoreductase (Breast_BDHm), EC 1.1.1.30
   NAD + (R)-3-Hydroxybutyric acid ⇌ Hydrogen Ion + NADH + Acetoacetic acid  (mitochondrion)
   Genes: BDH1 or BDH1 or BDH1
   KEGG R01361; MetaNetX MNXR96232

45. "3-Hydroxybutyryl Coenzyme A Dehydratase, Mitochondrial" (Cervix_3HBCDm), EC 4.2.1.55
   H2O + Crotonoyl-CoA ⇌ 3-Hydroxybutyryl-CoA  (mitochondrion)
   Genes: ECHDC2
   MetaNetX MNXR94890

46. (R)-3-Hydroxybutanoate:NAD+ Oxidoreductase (Cervix_BDHm), EC 1.1.1.30
   NAD + (R)-3-Hydroxybutyric acid ⇌ Hydrogen Ion + NADH + Acetoacetic acid  (mitochondrion)
   Genes: BDH1 or BDH1 or BDH1
   KEGG R01361; MetaNetX MNXR96232

47. "3-Hydroxybutyryl Coenzyme A Dehydratase, Mitochondrial" (Bcells_3HBCDm), EC 4.2.1.55
   H2O + Crotonoyl-CoA ⇌ 3-Hydroxybutyryl-CoA  (mitochondrion)
   Genes: ECHDC2
   MetaNetX MNXR94890

48. "Acyl Coenzyme A Dehydrogenase (Butanoyl Coenzyme A), Mitochondrial" (CD4Tcells_ACOAD1fm), EC 1.3.3.6, 1.3.8.1, 1.3.8.7, 1.3.99.-, 1.3.99.3
   FAD + Butyryl-CoA → Crotonoyl-CoA + FADH  (mitochondrion)
   Genes: ACAD10 or ACADSB or ACADS or ACADM or ACAD11 or ACAD8 or ACAD9
   KEGG R01175; MetaNetX MNXR95302

49. "3-Hydroxybutyryl Coenzyme A Dehydratase, Mitochondrial" (CD4Tcells_3HBCDm), EC 4.2.1.55
   H2O + Crotonoyl-CoA ⇌ 3-Hydroxybutyryl-CoA  (mitochondrion)
   Genes: ECHDC2
   MetaNetX MNXR94890

50. "3-Hydroxybutyryl Coenzyme A Dehydratase, Mitochondrial" (Nkcells_3HBCDm), EC 4.2.1.55
   H2O + Crotonoyl-CoA ⇌ 3-Hydroxybutyryl-CoA  (mitochondrion)
   Genes: ECHDC2
   MetaNetX MNXR94890

51. "3-Hydroxybutyryl Coenzyme A Dehydratase, Mitochondrial" (Monocyte_3HBCDm), EC 4.2.1.55
   H2O + Crotonoyl-CoA ⇌ 3-Hydroxybutyryl-CoA  (mitochondrion)
   Genes: ECHDC2
   MetaNetX MNXR94890

52. "Acyl Coenzyme A Dehydrogenase (Butanoyl Coenzyme A), Mitochondrial" (Urinarybladder_ACOAD1fm), EC 1.3.3.6, 1.3.8.1, 1.3.8.7, 1.3.99.-, 1.3.99.3
   FAD + Butyryl-CoA → Crotonoyl-CoA + FADH  (mitochondrion)
   Genes: ACAD10 or ACADSB or ACADS or ACADM or ACAD11 or ACAD8 or ACAD9
   KEGG R01175; MetaNetX MNXR95302

53. "3-Hydroxybutyryl Coenzyme A Dehydratase, Mitochondrial" (Urinarybladder_3HBCDm), EC 4.2.1.55
   H2O + Crotonoyl-CoA ⇌ 3-Hydroxybutyryl-CoA  (mitochondrion)
   Genes: ECHDC2
   MetaNetX MNXR94890

54. "Acyl Coenzyme A Dehydrogenase (Butanoyl Coenzyme A), Mitochondrial" (Pthyroidgland_ACOAD1fm), EC 1.3.3.6, 1.3.8.1, 1.3.8.7, 1.3.99.-, 1.3.99.3
   FAD + Butyryl-CoA → Crotonoyl-CoA + FADH  (mitochondrion)
   Genes: ACAD10 or ACADSB or ACADS or ACADM or ACAD11 or ACAD8 or ACAD9
   KEGG R01175; MetaNetX MNXR95302

55. "3-Hydroxybutyryl Coenzyme A Dehydratase, Mitochondrial" (Pthyroidgland_3HBCDm), EC 4.2.1.55
   H2O + Crotonoyl-CoA ⇌ 3-Hydroxybutyryl-CoA  (mitochondrion)
   Genes: ECHDC2
   MetaNetX MNXR94890